Model Exported from COBRA Toolbox (emilpaulitz/PCM): MetaCyc:D-galactose degradation I (Leloir pathway)
Organism: an organism or community that the file does not name
10 reactions and 2 genes.

- beta-D-glucose 6-phosphate + 0.0395638 prot_G01366 -> Glucose 1-phosphate in the chloroplast. Phosphoglucomutase (EC 5.4.2.2), encoded by ATN13_5G50950.
- Glucose 1-phosphate + 0.11664 prot_G01366 -> beta-D-glucose 6-phosphate in the chloroplast. Phosphoglucomutase (reversible) (EC 5.4.2.2), encoded by ATN13_5G50950.
- UDP-alpha-D-galactose + 2 H+, proton + Glucose 1-phosphate + 0.447201 prot_standard -> UDP-Glucose + alpha-D-Galactose 1-phosphate in the chloroplast. UDP-glucose:alpha-D-galactose-1-phosphate uridylyltransferase (reversible) (EC 2.7.7.12), no gene assigned. Evidence and GPR from Uniprot or BRENDA
- UDP-Glucose + alpha-D-Galactose 1-phosphate + 0.447201 prot_standard -> UDP-alpha-D-galactose + 2 H+, proton + Glucose 1-phosphate in the chloroplast. UDP-glucose:alpha-D-galactose-1-phosphate uridylyltransferase (EC 2.7.7.12), no gene assigned. Evidence and GPR from Uniprot or BRENDA
- UDP-alpha-D-galactose + 0.189036 prot_G00610 -> UDP-Glucose in the chloroplast. UDPG epimerase (reversible) (EC 5.1.3.2), encoded by ATN13_2G38060.
- UDP-Glucose + 0.189036 prot_G00610 -> UDP-alpha-D-galactose in the chloroplast. UDPG epimerase (EC 5.1.3.2), encoded by ATN13_2G38060.
- Adenosine 5-triphosphate + H+, proton + alpha-D-Galactose + 0.447201 prot_standard -> Adenosine 5-diphosphate + alpha-D-Galactose 1-phosphate in the chloroplast. ATP:alpha-D-galactose 1-phosphotransferase (EC 2.7.1.6), no gene assigned. Evidence and GPR from Uniprot or BRENDA
- Adenosine 5-diphosphate + alpha-D-Galactose 1-phosphate + 0.447201 prot_standard -> Adenosine 5-triphosphate + H+, proton + alpha-D-Galactose in the chloroplast. ATP:alpha-D-galactose 1-phosphotransferase (reversible) (EC 2.7.1.6), no gene assigned. Evidence and GPR from Uniprot or BRENDA
- 2 H+, proton + Glucose 1-phosphate + 0.11664 prot_G01366 -> D-Glucose 6-phosphate in the chloroplast. alpha-D-glucose 1,6-phosphomutase (EC 5.4.2.2), encoded by ATN13_5G50950.
- D-Glucose 6-phosphate + 0.0395638 prot_G01366 -> 2 H+, proton + Glucose 1-phosphate in the chloroplast. alpha-D-glucose 1,6-phosphomutase (reversible) (EC 5.4.2.2), encoded by ATN13_5G50950.